Pyrimidine metabolism in an organism or community that the file does not name
Subsystem of PR_LR_Cellulose (itsamit/BovineGut), a genome-scale metabolic model of an organism or community that the file does not name. It holds 79 reactions and 72 genes.
The model file names no subsystems; reactions are grouped by the subsystem or pathway that their identifiers have in BiGG, VMH, KEGG or MetaCyc, so a group may be only a fragment of its pathway.

reaction | equation | compartment | EC | gene rule | PMID
ATP:CMP phosphotransferase | CMP + ATP + H+ <=> CDP + ADP | c0lr | 2.7.4.14, 2.7.4.25 | fig|6666666.1104740.peg.860 | -
2'-Deoxycytidine diphosphate:oxidized-thioredoxin 2'-oxidoreductase | CDP + trdrd => H2O + dCDP + trdox | c0lr | 1.17.4.1 | (fig|6666666.1104740.peg.996) and (fig|6666666.1104740.peg.995 or fig|6666666.1104740.peg.994) and (fig|6666666.1104740.peg.997) | -
ATP dCMP phosphotransferase | dCMP + ATP + H+ <=> dCDP + ADP | c0lr | 2.7.4.14, 2.7.4.25 | fig|6666666.1104740.peg.860 | -
NADPH oxidized thioredoxin oxidoreductase | NADPH + H+ + trdox <=> NADP + trdrd | c0lr | 1.6.4.5, 1.8.1.9 | fig|6666666.1104740.peg.1762 or fig|6666666.1104740.peg.11 | -
2 Deoxyuridine 5 triphosphate oxydized thioredoxin 2 oxidoreductase | trdrd + CTP => dCTP + trdox + H2O | c0lr | 1.17.4.2 | fig|6666666.1104740.peg.1937 | -
2 Deoxyuridine 5 triphosphate oxydized thioredoxin 2 oxidoreductase | UTP + trdrd => dUTP + H2O + trdox | c0lr | 1.17.4.2 | fig|6666666.1104740.peg.1937 | -
dUTP nucleotidohydrolase | H2O + dUTP => PPi + 2 H+ + dUMP | c0lr | 3.6.1.19, 3.6.1.23 | fig|6666666.1104740.peg.514 or fig|6666666.1104740.peg.1622 | -
ATP:deoxyuridine 5'-phosphotransferase | Deoxyuridine + ATP <=> ADP + H+ + dUMP | c0lr | 2.7.1.21 | fig|6666666.1104740.peg.1411 | -
ATP dUMP phosphotransferase | ATP + H+ + dUMP <=> dUDP + ADP | c0lr | 2.7.4.4, 2.7.4.9 | fig|6666666.1104740.peg.1237 or fig|6666666.1104740.peg.900 | -
5,10-Methylenetetrahydrofolate:dUMP C-methyltransferase | 5-10-Methylenetetrahydrofolate + dUMP => dTMP + Dihydrofolate | c0lr | 2.1.1.45 | fig|6666666.1104740.peg.1173 | -
ATP:thymidine 5'-phosphotransferase | Thymidine + ATP <=> dTMP + ADP + H+ | c0lr | 2.7.1.21 | fig|6666666.1104740.peg.1411 | -
ATP:dTMP phosphotransferase | ATP + H+ + dTMP <=> ADP + dTDP | c0lr | 2.7.4.12, 2.7.4.13, 2.7.4.9 | fig|6666666.1104740.peg.2112 | -
2 Deoxyuridine 5 diphosphate oxidized thioredoxin 2 oxidoreductase | UDP + trdrd => H2O + dUDP + trdox | c0lr | 1.17.4.1 | (fig|6666666.1104740.peg.997) and (fig|6666666.1104740.peg.995 or fig|6666666.1104740.peg.994) and (fig|6666666.1104740.peg.996) | -
Cytosine aminohydrolase | Cytosine + H2O + H+ => Uracil + NH3 | c0lr | 3.5.4.1 | fig|6666666.1104740.peg.567 | -
5,6-Dihydrouracil:NAD+ oxidoreductase | Hydrouracil + NAD <=> NADH + H+ + Uracil | c0lr | 1.3.1.1 | fig|6666666.1104740.peg.1747 | -
UMP diphosphate phospho alpha D ribosyltransferase | Uracil + PRPP => PPi + H+ + UMP | c0lr | 2.4.2.9 | (fig|6666666.1104740.peg.1407) and (fig|6666666.1104740.peg.1304) | -
GTP:uridine 5'-phosphotransferase | Uridine + GTP <=> GDP + H+ + UMP | c0lr | 2.7.1.48 | fig|6666666.1104740.peg.850 | -
ATP UMP phosphotransferase | ATP + H+ + UMP <=> ADP + UDP | c0lr | 2.7.4.14, 2.7.4.22, 2.7.4.4 | fig|6666666.1104740.peg.1237 or fig|6666666.1104740.peg.1587 or fig|6666666.1104740.peg.900 | -
ATP:uridine 5'-phosphotransferase | ATP + Uridine <=> ADP + H+ + UMP | c0lr | 2.7.1.48 | fig|6666666.1104740.peg.850 | -
ITP:uridine 5'-phosphotransferase | ITP + Uridine <=> H+ + IDP + UMP | c0lr | 2.7.1.48 | fig|6666666.1104740.peg.850 | -
ITP:cytidine 5'-phosphotransferase | Cytidine + ITP <=> CMP + H+ + IDP | c0lr | 2.7.1.48 | fig|6666666.1104740.peg.860 | -
Uridine 5'-monophosphate phosphohydrolase | H2O + UMP <=> Phosphate + Uridine | c0lr | 3.1.3.5 | - | -
dCMP aminohydrolase | H2O + H+ + dCMP => dUMP + NH3 | c0lr | 3.5.4.12 | fig|6666666.1104740.peg.1816 | -
(S)-Dihydroorotate amidohydrolase | S-Dihydroorotate + H2O <=> N-Carbamoyl-L-aspartate + H+ | c0lr | 3.5.2.3 | fig|6666666.1104740.peg.1306 | -
GTP:cytidine 5'-phosphotransferase | GTP + Cytidine <=> GDP + CMP + H+ | c0lr | 2.7.1.-, 2.7.1.48 | fig|6666666.1104740.peg.850 | -
UTP L glutamine amido ligase ADP forming | H2O + ATP + L-Glutamine + UTP => ADP + Phosphate + L-Glutamate + CTP + 2 H+ | c0lr | 6.3.4.2 | fig|6666666.1104740.peg.1213 or fig|6666666.1104740.peg.2128 | -
UTP:ammonia ligase(ADP-forming) | ATP + NH3 + UTP <=> ADP + Phosphate + CTP + 2 H+ | c0lr | 6.3.4.2 | fig|6666666.1104740.peg.1213 or fig|6666666.1104740.peg.2128 | -
5-Methylcytosine aminohydrolase | 5-Methylcytosine + H2O + H+ => Thymine + NH3 | c0lr | 3.5.4.1 | fig|6666666.1104740.peg.567 | -
5,6-Dihydrothymine:NAD+ oxidoreductase | Dihydrothymine + NAD <=> NADH + H+ + Thymine | c0lr | 1.3.1.1 | fig|6666666.1104740.peg.1747 | -
hydrogen carbonate L glutamine amido ligase ADP forming carbamate phosphorylating | H2O + 2 ATP + L-Glutamine + H2CO3 => 2 ADP + Phosphate + L-Glutamate + 2 H+ + Carbamoylphosphate | c0lr | 6.3.5.5 | (fig|6666666.1104740.peg.1307) and (fig|6666666.1104740.peg.1308) | -
Carbamoyl-phosphate:L-aspartate carbamoyltransferase | L-Aspartate + Carbamoylphosphate => Phosphate + H+ + N-Carbamoyl-L-aspartate | c0lr | 2.1.3.2 | fig|6666666.1104740.peg.1305 | -
ATP:cytidine 5'-phosphotransferase | ATP + Cytidine <=> ADP + CMP + H+ | c0lr | 2.7.1.-, 2.7.1.213, 2.7.1.48 | fig|6666666.1104740.peg.850 | -
UTP:cytidine 5'-phosphotransferase | UTP + Cytidine <=> UDP + CMP + H+ | c0lr | 2.7.1.48 | fig|6666666.1104740.peg.850 | -
Deoxycytidine aminohydrolase | Deoxycytidine + H2O + H+ => NH3 + Deoxyuridine | c0lr | 3.5.4.14, 3.5.4.5 | fig|6666666.1104740.peg.121 | -
Cytidine aminohydrolase | H2O + H+ + Cytidine => NH3 + Uridine | c0lr | 3.5.4.5 | fig|6666666.1104740.peg.121 | -
Fumarate dependent DHORD | Fumarate + S-Dihydroorotate <=> Succinate + Orotate | c0lr | 1.3.98.1 | - | -
Orotidine 5 phosphate diphosphate phospho alpha D ribosyl transferase | Orotate + PRPP => PPi + H+ + Orotidylic acid | c0lr | 2.4.2.10 | fig|6666666.1104740.peg.1311 or fig|6666666.1104740.peg.1013 | -
orotidine 5 phosphate carboxy lyase UMP forming | Orotidylic acid + H+ => UMP + CO2 | c0lr | 4.1.1.23 | fig|6666666.1104740.peg.1310 | -
ATP:CMP phosphotransferase | ATP + CMP + H+ <=> ADP + CDP | c0pr | 2.7.4.14, 2.7.4.25 | fig|6666666.670881.peg.1924 or fig|6666666.670881.peg.854 or fig|6666666.670881.peg.171 or fig|6666666.670881.peg.2546 or fig|6666666.670881.peg.614 | -
ATP dCMP phosphotransferase | dCMP + ATP + H+ <=> dCDP + ADP | c0pr | 2.7.4.14, 2.7.4.25 | fig|6666666.670881.peg.854 or fig|6666666.670881.peg.1924 or fig|6666666.670881.peg.614 or fig|6666666.670881.peg.171 or fig|6666666.670881.peg.2546 | -
2'-Deoxycytidine 5'-monophosphate phosphohydrolase | H2O + dCMP => Deoxycytidine + Phosphate | c0pr | 3.1.3.-, 3.1.3.5 | fig|6666666.670881.peg.1755 or fig|6666666.670881.peg.1379 or fig|6666666.670881.peg.2023 or fig|6666666.670881.peg.2024 | -
Deoxycytidine aminohydrolase | H2O + H+ + Deoxycytidine => NH3 + Deoxyuridine | c0pr | 3.5.4.14, 3.5.4.5 | fig|6666666.670881.peg.1030 or fig|6666666.670881.peg.1218 | -
ATP:deoxyuridine 5'-phosphotransferase | ATP + Deoxyuridine <=> ADP + H+ + dUMP | c0pr | 2.7.1.21 | fig|6666666.670881.peg.1967 | -
dCTP aminohydrolase (dUMP-forming) | 2 H2O + dCTP <=> PPi + NH3 + H+ + dUMP | c0pr | 3.5.4.30 | fig|6666666.670881.peg.1030 | -
ATP dUMP phosphotransferase | ATP + H+ + dUMP <=> dUDP + ADP | c0pr | 2.7.4.4, 2.7.4.9 | fig|6666666.670881.peg.1994 or fig|6666666.670881.peg.2665 | -
2 Deoxyuridine 5 monophosphate phosphohydrolase | H2O + dUMP => Phosphate + Deoxyuridine | c0pr | 3.1.3.5 | fig|6666666.670881.peg.2024 or fig|6666666.670881.peg.2023 or fig|6666666.670881.peg.1379 or fig|6666666.670881.peg.1755 | -
deoxyuridine:orthophosphate 2-deoxy-D-ribosyltransferase | Phosphate + Deoxyuridine <=> Uracil + deoxyribose-1-phosphate | c0pr | 2.4.2.1, 2.4.2.23, 2.4.2.3 | fig|6666666.670881.peg.2109 or fig|6666666.670881.peg.718 or fig|6666666.670881.peg.310 | -
UMP diphosphate phospho alpha D ribosyltransferase | Uracil + PRPP => PPi + H+ + UMP | c0pr | 2.4.2.9 | fig|6666666.670881.peg.2380 and unknown gene | -
Uridine 5'-monophosphate phosphohydrolase | H2O + UMP => Uridine + Phosphate | c0pr | 3.1.3.5 | fig|6666666.670881.peg.1755 or fig|6666666.670881.peg.1379 or fig|6666666.670881.peg.2023 or fig|6666666.670881.peg.2024 | -
GTP:uridine 5'-phosphotransferase | GTP + Uridine <=> GDP + H+ + UMP | c0pr | 2.7.1.48 | fig|6666666.670881.peg.1412 | -
ATP UMP phosphotransferase | ATP + H+ + UMP <=> ADP + UDP | c0pr | 2.7.4.14, 2.7.4.22, 2.7.4.4 | fig|6666666.670881.peg.1994 or fig|6666666.670881.peg.3003 or fig|6666666.670881.peg.2665 | -
ATP:uridine 5'-phosphotransferase | ATP + Uridine <=> ADP + H+ + UMP | c0pr | 2.7.1.48 | fig|6666666.670881.peg.1412 | -
ITP:uridine 5'-phosphotransferase | ITP + Uridine <=> H+ + IDP + UMP | c0pr | 2.7.1.48 | fig|6666666.670881.peg.1412 | -
ITP:cytidine 5'-phosphotransferase | ITP + Cytidine <=> CMP + H+ + IDP | c0pr | 2.7.1.48 | fig|6666666.670881.peg.171 or fig|6666666.670881.peg.2546 or fig|6666666.670881.peg.614 or fig|6666666.670881.peg.1924 or fig|6666666.670881.peg.854 | -
5,10-Methylenetetrahydrofolate:dUMP C-methyltransferase | 5-10-Methylenetetrahydrofolate + dUMP => dTMP + Dihydrofolate | c0pr | 2.1.1.45 | fig|6666666.670881.peg.1347 | -
Thymidylate 5'-phosphohydrolase | dTMP + H2O => Phosphate + Thymidine | c0pr | 3.1.3.35, 3.1.3.5 | fig|6666666.670881.peg.2024 or fig|6666666.670881.peg.1755 or fig|6666666.670881.peg.1379 or fig|6666666.670881.peg.2023 | -
ATP:thymidine 5'-phosphotransferase | ATP + Thymidine <=> ADP + H+ + dTMP | c0pr | 2.7.1.21 | fig|6666666.670881.peg.1967 | -
ATP:dTMP phosphotransferase | dTMP + H+ + ATP => ADP + dTDP | c0pr | 2.7.4.12, 2.7.4.13, 2.7.4.9 | unknown gene | -
5 10 Methylenetetrahydrofolate deoxycytidylate 5 hydroxymethyltransferase | H2O + 5-10-Methylenetetrahydrofolate + dCMP <=> Tetrahydrofolate + 5-Hydroxymethyldeoxycytidylate | c0pr | 2.1.2.8 | fig|6666666.670881.peg.2317 | -
dCMP aminohydrolase | H2O + H+ + dCMP => dUMP + NH3 | c0pr | 3.5.4.12 | fig|6666666.670881.peg.192 | -
(S)-Dihydroorotate amidohydrolase | S-Dihydroorotate + H2O <=> N-Carbamoyl-L-aspartate + H+ | c0pr | 3.5.2.3 | fig|6666666.670881.peg.1703 | -
2',3'-Cyclic CMP 3'-nucleotidohydrolase | 2',3'-Cyclic CMP + H2O => 3'-CMP + H+ | c0pr | 3.1.4.16 | fig|6666666.670881.peg.1379 | -
Cytidine-5'-monophosphate phosphohydrolase | H2O + CMP => Phosphate + Cytidine | c0pr | 3.1.3.5, 3.1.3.91 | fig|6666666.670881.peg.2024 or fig|6666666.670881.peg.2023 or fig|6666666.670881.peg.1379 or fig|6666666.670881.peg.1755 | -
GTP:cytidine 5'-phosphotransferase | GTP + Cytidine <=> GDP + CMP + H+ | c0pr | 2.7.1.-, 2.7.1.48 | fig|6666666.670881.peg.1412 | -
ATP:cytidine 5'-phosphotransferase | ATP + Cytidine <=> ADP + CMP + H+ | c0pr | 2.7.1.-, 2.7.1.213, 2.7.1.48 | fig|6666666.670881.peg.1412 | -
UTP:cytidine 5'-phosphotransferase | UTP + Cytidine <=> UDP + CMP + H+ | c0pr | 2.7.1.48 | fig|6666666.670881.peg.1412 | -
Cytidine aminohydrolase | H2O + H+ + Cytidine => NH3 + Uridine | c0pr | 3.5.4.5 | fig|6666666.670881.peg.1030 or fig|6666666.670881.peg.1218 | -
2',3'-Cyclic UMP 3'-nucleotidohydrolase | 2',3'-Cyclic UMP + H2O => 3'-UMP + H+ | c0pr | 3.1.4.16 | fig|6666666.670881.peg.1379 | -
UTP L glutamine amido ligase ADP forming | H2O + ATP + L-Glutamine + UTP => ADP + Phosphate + L-Glutamate + CTP + 2 H+ | c0pr | 6.3.4.2 | fig|6666666.670881.peg.2076 or fig|6666666.670881.peg.2306 | -
2 Deoxyuridine 5 triphosphate oxydized thioredoxin 2 oxidoreductase | trdrd + CTP => dCTP + trdox + H2O | c0pr | 1.17.4.2 | fig|6666666.670881.peg.2985 or fig|6666666.670881.peg.1437 | -
NADPH oxidized thioredoxin oxidoreductase | NADPH + H+ + trdox <=> NADP + trdrd | c0pr | 1.6.4.5, 1.8.1.9 | fig|6666666.670881.peg.1417 | -
2 Deoxyuridine 5 triphosphate oxydized thioredoxin 2 oxidoreductase | UTP + trdrd => dUTP + H2O + trdox | c0pr | 1.17.4.2 | fig|6666666.670881.peg.1437 or fig|6666666.670881.peg.2985 | -
dUTP nucleotidohydrolase | H2O + dUTP => PPi + 2 H+ + dUMP | c0pr | 3.6.1.19, 3.6.1.23 | fig|6666666.670881.peg.3054 or fig|6666666.670881.peg.1929 | -
UTP:ammonia ligase(ADP-forming) | ATP + NH3 + UTP <=> ADP + Phosphate + CTP + 2 H+ | c0pr | 6.3.4.2 | fig|6666666.670881.peg.2076 or fig|6666666.670881.peg.2306 | -
hydrogen carbonate L glutamine amido ligase ADP forming carbamate phosphorylating | H2CO3 + H2O + 2 ATP + L-Glutamine => 2 ADP + Phosphate + L-Glutamate + 2 H+ + Carbamoylphosphate | c0pr | 6.3.5.5 | (fig|6666666.670881.peg.922 or fig|6666666.670881.peg.1085) and fig|6666666.670881.peg.923 | -
Carbamoyl-phosphate:L-aspartate carbamoyltransferase | L-Aspartate + Carbamoylphosphate => Phosphate + H+ + N-Carbamoyl-L-aspartate | c0pr | 2.1.3.2 | fig|6666666.670881.peg.652 or fig|6666666.670881.peg.651 | -
S dihydroorotate NAD plus oxidoreductase | S-Dihydroorotate + NAD => NADH + H+ + Orotate | c0pr | 1.3.1.14, 1.3.3.2 | unknown gene | -
Orotidine 5 phosphate diphosphate phospho alpha D ribosyl transferase | Orotate + PRPP => PPi + H+ + Orotidylic acid | c0pr | 2.4.2.10 | fig|6666666.670881.peg.2505 or fig|6666666.670881.peg.568 or fig|6666666.670881.peg.2077 | -
orotidine 5 phosphate carboxy lyase UMP forming | Orotidylic acid + H+ => UMP + CO2 | c0pr | 4.1.1.23 | fig|6666666.670881.peg.732 | -

Genes: fig|6666666.1104740.peg.860, fig|6666666.1104740.peg.1937, fig|6666666.1104740.peg.1310, fig|6666666.1104740.peg.567, fig|6666666.1104740.peg.1816, fig|6666666.1104740.peg.1311, fig|6666666.1104740.peg.1013, fig|6666666.1104740.peg.1306, fig|6666666.1104740.peg.850, fig|6666666.1104740.peg.1411, fig|6666666.1104740.peg.1747, fig|6666666.1104740.peg.1407, fig|6666666.1104740.peg.1304, fig|6666666.1104740.peg.1213, fig|6666666.1104740.peg.2128, fig|6666666.1104740.peg.1305, fig|6666666.1104740.peg.1307, fig|6666666.1104740.peg.1308, fig|6666666.1104740.peg.1237, fig|6666666.1104740.peg.900, fig|6666666.1104740.peg.121, fig|6666666.1104740.peg.996, fig|6666666.1104740.peg.995, fig|6666666.1104740.peg.994, fig|6666666.1104740.peg.997, fig|6666666.1104740.peg.1587, fig|6666666.1104740.peg.514, fig|6666666.1104740.peg.1622, fig|6666666.1104740.peg.2112, fig|6666666.1104740.peg.1762, fig|6666666.1104740.peg.11, fig|6666666.1104740.peg.1173, fig|6666666.670881.peg.1924, fig|6666666.670881.peg.854, fig|6666666.670881.peg.171, fig|6666666.670881.peg.2546, fig|6666666.670881.peg.614, fig|6666666.670881.peg.1755, fig|6666666.670881.peg.1379, fig|6666666.670881.peg.2023, fig|6666666.670881.peg.2024, fig|6666666.670881.peg.2985, fig|6666666.670881.peg.1437, fig|6666666.670881.peg.732, fig|6666666.670881.peg.2317, fig|6666666.670881.peg.192, fig|6666666.670881.peg.2505, fig|6666666.670881.peg.568, fig|6666666.670881.peg.2077, fig|6666666.670881.peg.1703, fig|6666666.670881.peg.1412, fig|6666666.670881.peg.1967, fig|6666666.670881.peg.2380, fig|6666666.670881.peg.2076, fig|6666666.670881.peg.2306, fig|6666666.670881.peg.652, fig|6666666.670881.peg.651, fig|6666666.670881.peg.922, fig|6666666.670881.peg.1085, fig|6666666.670881.peg.923, fig|6666666.670881.peg.1030, fig|6666666.670881.peg.1994, fig|6666666.670881.peg.2665, fig|6666666.670881.peg.1218, fig|6666666.670881.peg.3003, fig|6666666.670881.peg.2109, fig|6666666.670881.peg.718, fig|6666666.670881.peg.310, fig|6666666.670881.peg.3054, fig|6666666.670881.peg.1929, fig|6666666.670881.peg.1417, fig|6666666.670881.peg.1347